Inositol catabolism in an organism or community that the file does not name
Subsystem of AAA028P02Balanced (celawson87/reverseEcology), a genome-scale metabolic model of an organism or community that the file does not name. It holds 4 reactions and 4 genes.

1. myo-Inositol:NAD+ 2-oxidoreductase (rxn00879), EC 1.1.1.18
   NAD + L-Inositol ⇌ H+ + NADH + 2-Inosose  (cytoplasm)
   Genes: AAA028P02_AnnotatedGenome.CDS.1373

2. 2,4,6/3,5-Pentahydroxycyclohexanone hydro-lyase (rxn02007), EC 4.2.1.44
   2-Inosose → H2O + DKDI  (cytoplasm)
   Genes: AAA028P02_AnnotatedGenome.CDS.1382

3. 5-Dehydro-2-deoxy-D-glyconate-6-phosphate (rxn01176), EC 4.1.2.29, 4.1.2.13
   DKHP ⇌ 3-Oxopropanoate + Glycerone-phosphate  (cytoplasm)
   Genes: AAA028P02_AnnotatedGenome.CDS.1375

4. 3-Oxopropanoate:NAD+ oxidoreductase (decarboxylating, (rxn00501), EC 1.2.1.18, 1.2.1.27
   CoA + NAD + 3-Oxopropanoate ⇌ Acetyl-CoA + NADH + CO2  (cytoplasm)
   Genes: AAA028P02_AnnotatedGenome.CDS.1376

Genes: AAA028P02_AnnotatedGenome.CDS.1373, AAA028P02_AnnotatedGenome.CDS.1382, AAA028P02_AnnotatedGenome.CDS.1376, AAA028P02_AnnotatedGenome.CDS.1375